One subsystem of RA4 (SystemsBioinformatics/pub-data), a genome-scale metabolic model of Pseudomonas putida KT2440: 14 reactions and 20 genes.

reaction | equation | compartment | EC | gene rule | PMID
D-Fructose-1,6-bisphosphate 1-phosphohydrolase | H2O + D-Fructose 1,6-bisphosphate <-> Orthophosphate + D-Fructose 6-phosphate | system | 3.1.3.11 | PP_5040 | -
D-fructose-1,6-bisphosphate D-glyceraldehyde-3-phosphate-lyase (glycerone-phosphate-forming) | D-Fructose 1,6-bisphosphate <-> Glycerone phosphate + D-Glyceraldehyde 3-phosphate | system | 4.1.2.13 | PP_4960 | -
trimethylamine:electron-transferring flavoprotein oxidoreductase(demethylating) | H2O + Trimethylamine + Electron-transferring flavoprotein <-> Formaldehyde + Dimethylamine + Reduced electron-transferring flavoprotein | system | 1.5.8.2 | PP_0310 or PP_2869 or PP_4753 | -
methylamine:amicyanin oxidoreductase (deaminating) | H2O + Methylamine + 2 Amicyanin <-> Ammonia + Formaldehyde + 2 H+ + 2 Reduced amicyanin | system | 1.4.9.1 | PP_5602 | -
dimethylamine:electron-transferring flavoprotein oxidoreductase | H2O + Dimethylamine + Electron-transferring flavoprotein <-> Formaldehyde + Methylamine + Reduced electron-transferring flavoprotein | system | 1.5.8.1 | PP_0310 or PP_2869 or PP_4753 | -
Coenzyme B:coenzyme M:methanophenazine oxidoreductase | Coenzyme M 7-mercaptoheptanoylthreonine-phosphate heterodisulfide + Dihydromethanophenazine <-> Coenzyme M + Coenzyme B + Methanophenazine | system | 1.8.98.1 | PP_0311 | -
S-(hydroxymethyl)glutathione dehydrogenase | NAD+ + S-(Hydroxymethyl)glutathione <-> NADH + H+ + S-Formylglutathione | system | 1.1.1.284 | PP_1616 | -
S-Formylglutathione hydrolase | H2O + S-Formylglutathione <-> Glutathione + Formate | system | 3.1.2.12 | PP_1617 | -
carbon-monoxide,water:ferredoxin oxidoreductase | H2O + Oxidized ferredoxin + CO <-> CO2 + Reduced ferredoxin | system | 1.2.7.4 | PP_2478 or PP_3622 or PP_2477 or PP_3621 or PP_4233 or PP_4234 | -
(-)-threo-iso(homo)2-citrate:NAD+ oxidoreductase (decarboxylating) | NAD+ + (-)-threo-Iso(homo)2-citrate <-> NADH + CO2 + H+ + 2-Oxopimelate | system | 1.1.1.- | PP_4011 | -
(-)-threo-iso(homo)3-citrate:NAD+ oxidoreductase (decarboxylating) | NAD+ + (-)-threo-Iso(homo)3-citrate <-> NADH + CO2 + H+ + 2-Oxosuberate | system | 1.1.1.- | PP_4011 | -
5,10-methylenetetrahydromethanopterin:glycine hydroxymethyltransferase | L-Serine + 5,6,7,8-Tetrahydromethanopterin <-> H2O + Glycine + 5,10-Methylenetetrahydromethanopterin | system | 2.1.2.1 | PP_0322 or PP_0671 | -
L-glutamate:coenzyme gamma-F420-2 (ADP-forming) | ATP + L-Glutamate + Coenzyme F420 <-> ADP + Orthophosphate + Coenzyme F420-3 | system | 6.3.2.32 | PP_0248 | -
L-alanine:(5-formylfuran-3-yl)methyl-phosphate aminotransferase | L-Alanine + (5-Formylfuran-3-yl)methyl phosphate -> Pyruvate + [5-(Aminomethyl)furan-3-yl]methyl phosphate | system | 2.6.1.108 | PP_4692 | -

Genes: PP_1617, PP_5602, PP_5040, PP_4960, PP_0310, PP_2869, PP_4753, PP_0311, PP_1616, PP_2478, PP_3622, PP_2477, PP_3621, PP_4233, PP_4234, PP_4011, PP_0322, PP_0671, PP_0248, PP_4692

Subsystem: Methane metabolism